Transport, Inner Membrane in an organism or community that the file does not name (part 2 of 2)
Subsystem of SRR9275443.asm1 (Gibbons-Lab/2021_microbiome_course_data), a genome-scale metabolic model of an organism or community that the file does not name. It holds 204 reactions and 96 genes.
The model file names no subsystems; reactions are grouped by the subsystem or pathway that their identifiers have in BiGG, VMH, KEGG or MetaCyc, so a group may be only a fragment of its pathway.

reaction | equation | compartment | EC | gene rule | PMID
S-methylmethionine permease (periplasm) | H+ [periplasm] + S-Methyl-L-methionine [periplasm] => H+ [cytosol] + S-Methyl-L-methionine [cytosol] | several | - | k141_31_24 | -
Nitrate transport via ABC system (periplasm) | ATP [cytosol] + H2O [cytosol] + Nitrate [periplasm] => ADP [cytosol] + H+ [cytosol] + Nitrate [cytosol] + Phosphate [cytosol] | several | 3.6.3.26 | k141_38_9 | -
Ornithine transport via ABC system (periplasm) | ATP [cytosol] + H2O [cytosol] + Ornithine [periplasm] => ADP [cytosol] + H+ [cytosol] + Ornithine [cytosol] + Phosphate [cytosol] | several | 3.6.3.21 | k141_19_163 or (k141_19_163 and k141_62_34) or (k141_19_163 and k141_62_33 and k141_62_34) or (k141_33_105 and k141_33_108 and k141_33_54 and k141_62_34) | -
Phosphatidate transport via ABC system (n-C12:0, periplasm) | ATP [cytosol] + H2O [cytosol] + 1,2-didodecanoyl-sn-glycerol 3-phosphate [cytosol] => ADP [cytosol] + H+ [cytosol] + 1,2-didodecanoyl-sn-glycerol 3-phosphate [periplasm] + Phosphate [cytosol] | several | - | k141_39_40 | -
Phosphatidate transport via ABC system (n-C14:0, periplasm) | ATP [cytosol] + H2O [cytosol] + 1,2-ditetradecanoyl-sn-glycerol 3-phosphate [cytosol] => ADP [cytosol] + H+ [cytosol] + 1,2-ditetradecanoyl-sn-glycerol 3-phosphate [periplasm] + Phosphate [cytosol] | several | - | k141_39_40 | -
Phosphatidate transport via ABC system (n-C14:1, periplasm) | ATP [cytosol] + H2O [cytosol] + 1,2-ditetradec-7-enoyl-sn-glycerol 3-phosphate [cytosol] => ADP [cytosol] + H+ [cytosol] + 1,2-ditetradec-7-enoyl-sn-glycerol 3-phosphate [periplasm] + Phosphate [cytosol] | several | - | k141_39_40 | -
Phosphatidate transport via ABC system (n-C16:0, periplasm) | ATP [cytosol] + H2O [cytosol] + 1,2-dihexadecanoyl-sn-glycerol 3-phosphate [cytosol] => ADP [cytosol] + H+ [cytosol] + 1,2-dihexadecanoyl-sn-glycerol 3-phosphate [periplasm] + Phosphate [cytosol] | several | - | k141_39_40 | -
Phosphatidate transport via ABC system (n-C16:1, periplasm) | ATP [cytosol] + H2O [cytosol] + 1,2-dihexadec-9-enoyl-sn-glycerol 3-phosphate [cytosol] => ADP [cytosol] + H+ [cytosol] + 1,2-dihexadec-9-enoyl-sn-glycerol 3-phosphate [periplasm] + Phosphate [cytosol] | several | - | k141_39_40 | -
Phosphatidate transport via ABC system (n-C18:0, periplasm) | ATP [cytosol] + H2O [cytosol] + 1,2-dioctadecanoyl-sn-glycerol 3-phosphate [cytosol] => ADP [cytosol] + H+ [cytosol] + 1,2-dioctadecanoyl-sn-glycerol 3-phosphate [periplasm] + Phosphate [cytosol] | several | - | k141_39_40 | -
Phosphatidate transport via ABC system (n-C18:1, periplasm) | ATP [cytosol] + H2O [cytosol] + 1,2-dioctadec-11-enoyl-sn-glycerol 3-phosphate [cytosol] => ADP [cytosol] + H+ [cytosol] + 1,2-dioctadec-11-enoyl-sn-glycerol 3-phosphate [periplasm] + Phosphate [cytosol] | several | - | k141_39_40 | -
Phosphatidylethanolamine transport via ABC system (n-C12:0, periplasm) | ATP [cytosol] + H2O [cytosol] + Phosphatidylethanolamine (didodecanoyl, n-C12:0) [cytosol] => ADP [cytosol] + H+ [cytosol] + Phosphatidylethanolamine (didodecanoyl, n-C12:0) [periplasm] + Phosphate [cytosol] | several | - | k141_39_40 | -
Phosphatidylethanolamine transport via ABC system (n-C14:0, periplasm) | ATP [cytosol] + H2O [cytosol] + Phosphatidylethanolamine (ditetradecanoyl, n-C14:0) [cytosol] => ADP [cytosol] + H+ [cytosol] + Phosphatidylethanolamine (ditetradecanoyl, n-C14:0) [periplasm] + Phosphate [cytosol] | several | - | k141_39_40 | -
Phosphatidylethanolamine transport via ABC system (n-C14:1, periplasm) | ATP [cytosol] + H2O [cytosol] + Phosphatidylethanolamine (ditetradec-7-enoyl, n-C14:1) [cytosol] => ADP [cytosol] + H+ [cytosol] + Phosphatidylethanolamine (ditetradec-7-enoyl, n-C14:1) [periplasm] + Phosphate [cytosol] | several | - | k141_39_40 | -
Phosphatidylethanolamine transport via ABC system (n-C16:0, periplasm) | ATP [cytosol] + H2O [cytosol] + Phosphatidylethanolamine (dihexadecanoyl, n-C16:0) [cytosol] => ADP [cytosol] + H+ [cytosol] + Phosphatidylethanolamine (dihexadecanoyl, n-C16:0) [periplasm] + Phosphate [cytosol] | several | - | k141_39_40 | -
Phosphatidylethanolamine transport via ABC system (n-C16:1, periplasm) | ATP [cytosol] + H2O [cytosol] + Phosphatidylethanolamine (dihexadec-9enoyl, n-C16:1) [cytosol] => ADP [cytosol] + H+ [cytosol] + Phosphatidylethanolamine (dihexadec-9enoyl, n-C16:1) [periplasm] + Phosphate [cytosol] | several | - | k141_39_40 | -
Phosphatidylethanolamine transport via ABC system (n-C18:0, periplasm) | ATP [cytosol] + H2O [cytosol] + Phosphatidylethanolamine (dioctadecanoyl, n-C18:0) [cytosol] => ADP [cytosol] + H+ [cytosol] + Phosphatidylethanolamine (dioctadecanoyl, n-C18:0) [periplasm] + Phosphate [cytosol] | several | - | k141_39_40 | -
Phosphatidylethanolamine transport via ABC system (n-C18:1, periplasm) | ATP [cytosol] + H2O [cytosol] + Phosphatidylethanolamine (dioctadec-11-enoyl, n-C18:1) [cytosol] => ADP [cytosol] + H+ [cytosol] + Phosphatidylethanolamine (dioctadec-11-enoyl, n-C18:1) [periplasm] + Phosphate [cytosol] | several | - | k141_39_40 | -
Phosphatidylglycerol transport via ABC system (n-C12:0, periplasm) | ATP [cytosol] + H2O [cytosol] + Phosphatidylglycerol (didodecanoyl, n-C12:0) [cytosol] => ADP [cytosol] + H+ [cytosol] + Phosphatidylglycerol (didodecanoyl, n-C12:0) [periplasm] + Phosphate [cytosol] | several | - | k141_39_40 | -
Phosphatidylglycerol transport via ABC system (n-C14:0, periplasm) | ATP [cytosol] + H2O [cytosol] + Phosphatidylglycerol (ditetradecanoyl, n-C14:0) [cytosol] => ADP [cytosol] + H+ [cytosol] + Phosphatidylglycerol (ditetradecanoyl, n-C14:0) [periplasm] + Phosphate [cytosol] | several | - | k141_39_40 | -
Phosphatidylglycerol transport via ABC system (n-C14:1, periplasm) | ATP [cytosol] + H2O [cytosol] + Phosphatidylglycerol (ditetradec-7-enoyl, n-C14:1) [cytosol] => ADP [cytosol] + H+ [cytosol] + Phosphatidylglycerol (ditetradec-7-enoyl, n-C14:1) [periplasm] + Phosphate [cytosol] | several | - | k141_39_40 | -
Phosphatidylglycerol transport via ABC system (n-C16:0, periplasm) | ATP [cytosol] + H2O [cytosol] + Phosphatidylglycerol (dihexadecanoyl, n-C16:0) [cytosol] => ADP [cytosol] + H+ [cytosol] + Phosphatidylglycerol (dihexadecanoyl, n-C16:0) [periplasm] + Phosphate [cytosol] | several | - | k141_39_40 | -
Phosphatidylglycerol transport via ABC system (n-C16:1, periplasm) | ATP [cytosol] + H2O [cytosol] + Phosphatidylglycerol (dihexadec-9-enoyl, n-C16:1) [cytosol] => ADP [cytosol] + H+ [cytosol] + Phosphatidylglycerol (dihexadec-9-enoyl, n-C16:1) [periplasm] + Phosphate [cytosol] | several | - | k141_39_40 | -
Phosphatidylglycerol transport via ABC system (n-C18:0, periplasm) | ATP [cytosol] + H2O [cytosol] + Phosphatidylglycerol (dioctadecanoyl, n-C18:0) [cytosol] => ADP [cytosol] + H+ [cytosol] + Phosphatidylglycerol (dioctadecanoyl, n-C18:0) [periplasm] + Phosphate [cytosol] | several | - | k141_39_40 | -
Phosphatidylglycerol transport via ABC system (n-C18:1, periplasm) | ATP [cytosol] + H2O [cytosol] + Phosphatidylglycerol (dioctadec-11-enoyl, n-C18:1) [cytosol] => ADP [cytosol] + H+ [cytosol] + Phosphatidylglycerol (dioctadec-11-enoyl, n-C18:1) [periplasm] + Phosphate [cytosol] | several | - | k141_39_40 | -
Phosphatidylglycerophosphate transport via ABC system (n-C12:0, periplasm) | ATP [cytosol] + H2O [cytosol] + Phosphatidylglycerophosphate (didodecanoyl, n-C12:0) [cytosol] => ADP [cytosol] + H+ [cytosol] + Phosphatidylglycerophosphate (didodecanoyl, n-C12:0) [periplasm] + Phosphate [cytosol] | several | - | k141_39_40 | -
Phosphatidylglycerophosphate transport via ABC system (n-C14:0, periplasm) | ATP [cytosol] + H2O [cytosol] + Phosphatidylglycerophosphate (ditetradecanoyl, n-C14:0) [cytosol] => ADP [cytosol] + H+ [cytosol] + Phosphatidylglycerophosphate (ditetradecanoyl, n-C14:0) [periplasm] + Phosphate [cytosol] | several | - | k141_39_40 | -
Phosphatidylglycerophosphate transport via ABC system (n-C14:1, periplasm) | ATP [cytosol] + H2O [cytosol] + Phosphatidylglycerophosphate (ditetradec-7-enoyl, n-C14:1) [cytosol] => ADP [cytosol] + H+ [cytosol] + Phosphatidylglycerophosphate (ditetradec-7-enoyl, n-C14:1) [periplasm] + Phosphate [cytosol] | several | - | k141_39_40 | -
Phosphatidylglycerophosphate transport via ABC system (n-C16:0, periplasm) | ATP [cytosol] + H2O [cytosol] + Phosphatidylglycerophosphate (dihexadecanoyl, n-C16:0) [cytosol] => ADP [cytosol] + H+ [cytosol] + Phosphatidylglycerophosphate (dihexadecanoyl, n-C16:0) [periplasm] + Phosphate [cytosol] | several | - | k141_39_40 | -
Phosphatidylglycerophosphate transport via ABC system (n-C16:1, periplasm) | ATP [cytosol] + H2O [cytosol] + Phosphatidylglycerophosphate (dihexadec-9-enoyl, n-C16:1) [cytosol] => ADP [cytosol] + H+ [cytosol] + Phosphatidylglycerophosphate (dihexadec-9-enoyl, n-C16:1) [periplasm] + Phosphate [cytosol] | several | - | k141_39_40 | -
Phosphatidylglycerophosphate transport via ABC system (n-C18:0, periplasm) | ATP [cytosol] + H2O [cytosol] + Phosphatidylglycerophosphate (dioctadecanoyl, n-C18:0) [cytosol] => ADP [cytosol] + H+ [cytosol] + Phosphatidylglycerophosphate (dioctadecanoyl, n-C18:0) [periplasm] + Phosphate [cytosol] | several | - | k141_39_40 | -
Phosphatidylglycerophosphate transport via ABC system (n-C18:1, periplasm) | ATP [cytosol] + H2O [cytosol] + Phosphatidylglycerophosphate (dioctadec-11-enoyl, n-C18:1) [cytosol] => ADP [cytosol] + H+ [cytosol] + Phosphatidylglycerophosphate (dioctadec-11-enoyl, n-C18:1) [periplasm] + Phosphate [cytosol] | several | - | k141_39_40 | -
L-phenylalanine reversible transport via proton symport (periplasm) | H+ [periplasm] + L-Phenylalanine [periplasm] => H+ [cytosol] + L-Phenylalanine [cytosol] | several | - | k141_39_61 | -
Na+/Propionate symporter (periplasm) | Sodium [periplasm] + Propionate (n-C3:0) [periplasm] => Sodium [cytosol] + Propionate (n-C3:0) [cytosol] | several | - | k141_8_31 | -
L-proline transport via ABC system (periplasm) | ATP [cytosol] + H2O [cytosol] + L-Proline [periplasm] => ADP [cytosol] + H+ [cytosol] + Phosphate [cytosol] + L-Proline [cytosol] | several | - | k141_19_179 or k141_46_8 or (k141_33_106 and k141_33_51 and k141_33_53) or (k141_56_11 and k141_56_12 and k141_56_13 and k141_56_14) | -
L-proline reversible transport via proton symport (periplasm) | H+ [periplasm] + L-Proline [periplasm] => H+ [cytosol] + L-Proline [cytosol] | several | - | k141_33_44 or k141_39_61 | -
Na+/Proline-L symporter (periplasm) | Sodium [periplasm] + L-Proline [periplasm] => Sodium [cytosol] + L-Proline [cytosol] | several | - | k141_8_31 | -
Putrescine transport via ABC system (periplasm) | ATP [cytosol] + H2O [cytosol] + Putrescine [periplasm] => ADP [cytosol] + H+ [cytosol] + Phosphate [cytosol] + Putrescine [cytosol] | several | 3.6.3.31 | k141_5_6 or k141_62_27 or k141_66_9 or (k141_39_30 and k141_66_9) | -
Putrescine transport in via proton symport | H+ [periplasm] + Putrescine [periplasm] => H+ [cytosol] + Putrescine [cytosol] | several | - | k141_62_66 | -
Quinate transport (periplasm) | Quinate [periplasm] <=> Quinate [cytosol] | several | - | - | -
Quinateproton symport transport | H+ [periplasm] + Quinate [periplasm] => H+ [cytosol] + Quinate [cytosol] | several | - | k141_27_176 | -
R 3 Hydroxy acid transport diffusion C142   periplasm | 3 hydroxy 5Z 8Z tetradecedienic acid [periplasm] <=> 3 hydroxy 5Z 8Z tetradecedienic acid [cytosol] | several | - | - | -
D-ribose transport via ABC system (periplasm) | ATP [cytosol] + H2O [cytosol] + D-Ribose [periplasm] => ADP [cytosol] + H+ [cytosol] + Phosphate [cytosol] + D-Ribose [cytosol] | several | 3.6.3.17 | k141_56_42 or (k141_33_66 and k141_56_42) or (k141_16_7 and k141_33_65 and k141_39_23) or (k141_33_63 and k141_33_64 and k141_33_65) or (k141_33_63 and k141_33_65 and k141_33_66) or (k141_33_63 and k141_33_65 and k141_56_42) or (k141_33_63 and k141_33_64 and k141_33_65 and k141_33_66) | -
Salmochelin S4 transport via ABC system periplasm | ATP [cytosol] + H2O [cytosol] + Salmochelin-S4 [cytosol] => ADP [cytosol] + H+ [cytosol] + Phosphate [cytosol] + Salmochelin-S4 [periplasm] | several | - | k141_39_41 | -
Shikimate transport in via proton symport (periplasm) | H+ [periplasm] + Shikimate [periplasm] => H+ [cytosol] + Shikimate [cytosol] | several | - | k141_27_176 | -
Sulfite transport via ABC system (periplasm) | ATP [cytosol] + H2O [cytosol] + Sulfite [periplasm] => ADP [cytosol] + H+ [cytosol] + Phosphate [cytosol] + Sulfite [cytosol] | several | - | k141_66_9 | -
Sucrose transport via PEP:Pyr  (periplasm) | Phosphoenolpyruvate [cytosol] + Sucrose [periplasm] => Pyruvate [cytosol] + Sucrose 6-phosphate [cytosol] | several | - | k141_27_70 or k141_56_103 | -
Trinitrotoluene transport via diffusion  periplasm to cytosol  irreversible | 2 4 6 Trinitrotoluene [periplasm] => 2 4 6 Trinitrotoluene [cytosol] | several | - | - | -
Trehalose transport via PEP:Pyr PTS (periplasm) | Phosphoenolpyruvate [cytosol] + Trehalose [periplasm] => Pyruvate [cytosol] + Alpha,alpha'-Trehalose 6-phosphate [cytosol] | several | 2.7.1.69 | k141_27_70 | -
L-tyrosine reversible transport via proton symport (periplasm) | H+ [periplasm] + L-Tyrosine [periplasm] => H+ [cytosol] + L-Tyrosine [cytosol] | several | - | k141_39_61 | -
UHBZ1t LPAREN pp RPAREN | 4-Hydroxybenzoate [periplasm] + H+ [periplasm] => 4-Hydroxybenzoate [cytosol] + H+ [cytosol] | several | - | k141_28_80 | -
Uric acid transporter | H+ [periplasm] + Urate [periplasm] => H+ [cytosol] + Urate [cytosol] | several | - | k141_52_43 | -
Uracil transport in via proton symport (periplasm) | H+ [periplasm] + Uracil [periplasm] => H+ [cytosol] + Uracil [cytosol] | several | - | k141_52_22 or k141_52_43 | -
Urea transport via facilitate diffusion (periplasm) | Urea [periplasm] <=> Urea [cytosol] | several | - | k141_27_69 | -
Xanthine transport in via proton symport (periplasm) | H+ [periplasm] + Xanthine [periplasm] => H+ [cytosol] + Xanthine [cytosol] | several | - | k141_52_22 or k141_52_43 | -
D-xylose transport via ABC system (periplasm) | ATP [cytosol] + H2O [cytosol] + D-Xylose [periplasm] => ADP [cytosol] + H+ [cytosol] + Phosphate [cytosol] + D-Xylose [cytosol] | several | - | (k141_56_41 and k141_56_42) or (k141_56_41 and k141_56_42 and k141_56_43) | -
D-xylose transport in via proton symport (periplasm) | H+ [periplasm] + D-Xylose [periplasm] => H+ [cytosol] + D-Xylose [cytosol] | several | - | k141_56_104 | -
Autoinducer-2 ABC transporter | ATP [cytosol] + H2O [cytosol] + (2R,4S)-2-methyl-2,3,3,4-tetrahydroxytetrahydrofuran [periplasm] => ADP [cytosol] + H+ [cytosol] + (2R,4S)-2-methyl-2,3,3,4-tetrahydroxytetrahydrofuran [cytosol] + Phosphate [cytosol] | several | - | k141_20_36 and k141_33_66 | -
Quorum signal AI-2 exporter | (2R,4S)-2-methyl-2,3,3,4-tetrahydroxytetrahydrofuran [cytosol] => (2R,4S)-2-methyl-2,3,3,4-tetrahydroxytetrahydrofuran [periplasm] | several | - | - | -
Arsenate reversible transport via symport (periplasm) | Arsenate [periplasm] + H+ [periplasm] => Arsenate [cytosol] + H+ [cytosol] | several | - | k141_52_28 | -
Arsenate transporter via sodium antiport (periplasm) | Arsenate [cytosol] + Sodium [periplasm] => Arsenate [periplasm] + Sodium [cytosol] | several | - | k141_7_1 | -
Choline transport via ABC system (periplasm) | ATP [cytosol] + Choline [periplasm] + H2O [cytosol] => ADP [cytosol] + Choline [cytosol] + H+ [cytosol] + Phosphate [cytosol] | several | - | k141_20_32 | -
Choline transport via proton antiport (periplasm) | Choline [cytosol] + H+ [periplasm] => Choline [periplasm] + H+ [cytosol] | several | - | - | -
D-carnitine transport via ABC system (periplasm) | ATP [cytosol] + D-Carnitine [periplasm] + H2O [cytosol] => ADP [cytosol] + D-Carnitine [cytosol] + H+ [cytosol] + Phosphate [cytosol] | several | - | k141_46_8 | -
L-carnitine/D-carnitine antiporter (periplasm) | D-Carnitine [cytosol] + L-Carnitine [periplasm] => D-Carnitine [periplasm] + L-Carnitine [cytosol] | several | - | - | -
D-carnitine outward transport (H+ antiport) | D-Carnitine [periplasm] + H+ [periplasm] => D-Carnitine [cytosol] + H+ [cytosol] | several | - | k141_33_44 | -
Chromate transport via ABC system (periplasm) | ATP [cytosol] + Chromate [periplasm] + H2O [cytosol] => ADP [cytosol] + Chromate [cytosol] + H+ [cytosol] + Phosphate [cytosol] | several | - | k141_66_9 | -
Chromate transport out via proton antiport (cytoplasm to periplasm) | Chromate [cytosol] + H+ [periplasm] => Chromate [periplasm] + H+ [cytosol] | several | - | - | -
L-cysteine export via ABC system (cytoplasm to periplasm) | ATP [cytosol] + L-Cysteine [cytosol] + H2O [cytosol] => ADP [cytosol] + L-Cysteine [periplasm] + H+ [cytosol] + Phosphate [cytosol] | several | 3.6.3.21 | k141_16_13 or (k141_16_13 and k141_39_40) or (k141_16_13 and k141_43_54) | -
L-cysteine uptake via ABC system (periplasm) | ATP [cytosol] + L-Cysteine [periplasm] + H2O [cytosol] => ADP [cytosol] + L-Cysteine [cytosol] + H+ [cytosol] + Phosphate [cytosol] | several | 3.6.3.21 | (k141_33_105 and k141_33_107 and k141_33_108) or (k141_33_107 and k141_33_108 and k141_62_33) | -
D-arabinose transport via ABC system (periplasm) | D Arabinose [periplasm] + ATP [cytosol] + H2O [cytosol] => ADP [cytosol] + D Arabinose [cytosol] + H+ [cytosol] + Phosphate [cytosol] | several | - | k141_56_42 or k141_56_45 | -
D-arabinose transport via proton antiport (periplasm) | D Arabinose [cytosol] + H+ [periplasm] => D Arabinose [periplasm] + H+ [cytosol] | several | - | - | -
D-arabinose transport via proton symport (periplasm) | D Arabinose [periplasm] + H+ [periplasm] => D Arabinose [cytosol] + H+ [cytosol] | several | - | k141_56_104 | -
Glycine betaine transport via ABC system (periplasm) | ATP [cytosol] + Glycine betaine [periplasm] + H2O [cytosol] => ADP [cytosol] + Glycine betaine [cytosol] + H+ [cytosol] + Phosphate [cytosol] | several | - | k141_20_32 | -
Glycine betaine transport via proton antiport (periplasm) | Glycine betaine [cytosol] + H+ [periplasm] => Glycine betaine [periplasm] + H+ [cytosol] | several | - | - | -
Glycine betaine transport via proton symport (periplasm) | Glycine betaine [periplasm] + H+ [periplasm] => Glycine betaine [cytosol] + H+ [cytosol] | several | - | k141_33_44 | -
Glycine transport in via proton symport (periplasm) | Glycine [periplasm] + H+ [periplasm] => Glycine [cytosol] + H+ [cytosol] | several | - | k141_39_61 | -
Glycine transport via facillitated diffusion | Glycine [cytosol] <=> Glycine [periplasm] | several | - | k141_27_69 | -
Glutathione export via ABC system (cytoplasm to periplasm) | ATP [cytosol] + Reduced glutathione [cytosol] + H2O [cytosol] => ADP [cytosol] + Reduced glutathione [periplasm] + H+ [cytosol] + Phosphate [cytosol] | several | - | k141_16_13 or k141_39_40 or (k141_16_13 and k141_39_40) or (k141_16_13 and k141_43_54) | -
Reduced glutathione via ABC system (periplasm) | ATP [cytosol] + Reduced glutathione [periplasm] + H2O [cytosol] => ADP [cytosol] + Reduced glutathione [cytosol] + H+ [cytosol] + Phosphate [cytosol] | several | - | (k141_28_50 and k141_28_88 and k141_28_89) or (k141_28_50 and k141_28_87 and k141_28_88 and k141_28_89) | -
H+/K+ gastric/non-gastric P-ATPase and ABC ATPase (periplasm) | ATP [cytosol] + H2O [cytosol] + Potassium [periplasm] => ADP [cytosol] + H+ [periplasm] + Potassium [cytosol] + Phosphate [cytosol] | several | 3.6.3.10, 3.6.3.12 | k141_50_10 and k141_50_8 and k141_50_9 | -
Ammonium transport out via K+ antiport (periplasm) | Potassium [cytosol] + Ammonium [periplasm] => Potassium [periplasm] + Ammonium [cytosol] | several | - | k141_27_94 | -
L-isoleucine transport via ABC system (periplasm) | ATP [cytosol] + H2O [cytosol] + L-Isoleucine [periplasm] => ADP [cytosol] + H+ [cytosol] + L-Isoleucine [cytosol] + Phosphate [cytosol] | several | - | (k141_33_106 and k141_33_51 and k141_33_53) or (k141_56_11 and k141_56_12 and k141_56_13 and k141_56_14) | -
L-isoleucine transport out via proton antiport (periplasm) | H+ [periplasm] + L-Isoleucine [cytosol] => H+ [cytosol] + L-Isoleucine [periplasm] | several | - | k141_56_175 | -
L-isoleucine reversible transport via proton symport (periplasm) | H+ [periplasm] + L-Isoleucine [periplasm] => H+ [cytosol] + L-Isoleucine [cytosol] | several | - | k141_10_48 | -
Lactose transport via proton aniport (periplasm) | H+ [periplasm] + Lactose [cytosol] => H+ [cytosol] + Lactose [periplasm] | several | - | - | -
Lactose transport via proton symport (periplasm) | H+ [periplasm] + Lactose [periplasm] => H+ [cytosol] + Lactose [cytosol] | several | - | k141_33_136 | -
L-leucine transport via ABC system (periplasm) | ATP [cytosol] + H2O [cytosol] + L-Leucine [periplasm] => ADP [cytosol] + H+ [cytosol] + L-Leucine [cytosol] + Phosphate [cytosol] | several | - | (k141_33_106 and k141_33_51 and k141_33_53) or (k141_56_11 and k141_56_12 and k141_56_13 and k141_56_14) | -
L-leucine transport out via proton antiport (periplasm) | H+ [periplasm] + L-Leucine [cytosol] => H+ [cytosol] + L-Leucine [periplasm] | several | - | k141_56_175 | -
L-leucine reversible transport via proton symport (periplasm) | H+ [periplasm] + L-Leucine [periplasm] => H+ [cytosol] + L-Leucine [cytosol] | several | - | k141_10_48 | -
L-methionine transport via ABC system (periplasm) | ATP [cytosol] + H2O [cytosol] + L-Methionine [periplasm] => ADP [cytosol] + H+ [cytosol] + L-Methionine [cytosol] + Phosphate [cytosol] | several | - | (k141_0_16 and k141_0_17) or (k141_0_17 and k141_0_18) or (k141_33_106 and k141_33_51 and k141_33_53) | -
L-methionine tranport out via proton antiport (periplasm) | H+ [periplasm] + L-Methionine [cytosol] => H+ [cytosol] + L-Methionine [periplasm] | several | - | k141_56_175 | -
Manganese transport in via permease (no H+) | Manganese [cytosol] => Manganese [periplasm] | several | - | k141_27_48 | -
Manganese (Mn+2) transport in via proton symport (periplasm) | H+ [periplasm] + Manganese [periplasm] => H+ [cytosol] + Manganese [cytosol] | several | - | k141_16_2 or k141_19_80 | -
Spermidine transport via ABC system (periplasm) | ATP [cytosol] + H2O [cytosol] + Spermidine [periplasm] => ADP [cytosol] + H+ [cytosol] + Phosphate [cytosol] + Spermidine [cytosol] | several | 3.6.3.31 | k141_5_6 or k141_66_9 or (k141_39_30 and k141_66_9) | -
Spermidine transport out via proton antiport (periplasm) | H+ [periplasm] + Spermidine [cytosol] => H+ [cytosol] + Spermidine [periplasm] | several | - | - | -
L-threonine transport via ABC system (periplasm) | ATP [cytosol] + H2O [cytosol] + L-Threonine [periplasm] => ADP [cytosol] + H+ [cytosol] + Phosphate [cytosol] + L-Threonine [cytosol] | several | - | k141_56_11 and k141_56_12 and k141_56_13 and k141_56_14 | -
L-threonine efflux transport via proton antiport (periplasm) | H+ [periplasm] + L-Threonine [cytosol] => H+ [cytosol] + L-Threonine [periplasm] | several | - | k141_56_171 | -
L-valine transport via ABC system (periplasm) | ATP [cytosol] + H2O [cytosol] + L-Valine [periplasm] => ADP [cytosol] + H+ [cytosol] + Phosphate [cytosol] + L-Valine [cytosol] | several | - | (k141_33_106 and k141_33_51 and k141_33_53) or (k141_56_11 and k141_56_12 and k141_56_13 and k141_56_14) | -
L-valine transport out via proton antiport (periplasm) | H+ [periplasm] + L-Valine [cytosol] => H+ [cytosol] + L-Valine [periplasm] | several | - | k141_56_175 | -
L-valine reversible transport via proton symport (periplasm) | H+ [periplasm] + L-Valine [periplasm] => H+ [cytosol] + L-Valine [cytosol] | several | - | k141_10_48 | -